coenzyme M biosynthesis II in an organism or community that the file does not name
Subsystem of miBC2022_Adlercreutzia_murintestinalis_DSM112345-draft (thh32/MiMiC2), a genome-scale metabolic model of an organism or community that the file does not name. It holds 7 reactions and 3 genes.

1. L-Aspartate:2-oxoglutarate aminotransferase (rxn00260_c0), EC 2.6.1.1
   2-Oxoglutarate + L-Aspartate <=> L-Glutamate + Oxaloacetate  (cytosol)
   Genes: NODE_23_length_30462_cov_14.900444_18678_17551

2. L-Phenylalanine:2-oxoglutarate aminotransferase (rxn00493_c0), EC 2.6.1.1, 2.6.1.57, 2.6.1.27
   2-Oxoglutarate + L-Phenylalanine <=> L-Glutamate + Phenylpyruvate  (cytosol)
   Genes: NODE_12_length_66642_cov_15.469842_31195_32427 or NODE_23_length_30462_cov_14.900444_18678_17551 or NODE_4_length_115704_cov_15.008121_91026_92030

3. L-Tyrosine:2-oxoglutarate aminotransferase (rxn00527_c0), EC 2.6.1.1
   2-Oxoglutarate + L-Tyrosine <=> L-Glutamate + p-hydroxyphenylpyruvate  (cytosol)
   Genes: NODE_23_length_30462_cov_14.900444_18678_17551 or NODE_4_length_115704_cov_15.008121_91026_92030

4. L-Cysteine:2-oxoglutarate aminotransferase (rxn00647_c0), EC 2.6.1.1
   2-Oxoglutarate + L-Cysteine <=> L-Glutamate + Mercaptopyruvate  (cytosol)
   Genes: NODE_23_length_30462_cov_14.900444_18678_17551

5. L-Cysteate:2-oxoglutarate aminotransferase (rxn01757_c0), EC 2.6.1.1
   2-Oxoglutarate + L-Cysteate <=> L-Glutamate + 3-Sulfopyruvate  (cytosol)
   Genes: NODE_23_length_30462_cov_14.900444_18678_17551

6. 3-Sulfino-L-alanine:2-oxoglutarate aminotransferase (rxn01906_c0), EC 2.6.1.1
   2-Oxoglutarate + 3-Sulfinoalanine <=> L-Glutamate + 3-Sulfinopyruvate  (cytosol)
   Genes: NODE_23_length_30462_cov_14.900444_18678_17551

7. L-erythro-4-Hydroxyglutamate:2-oxoglutarate aminotransferase (rxn15507_c0), EC 2.6.1.1
   2-Oxoglutarate + (2S,4R)-2-amino-4-hydroxypentanedioate <=> L-Glutamate + (2R)-2-hydroxy-4-oxopentanedioate  (cytosol)
   Genes: NODE_23_length_30462_cov_14.900444_18678_17551

Genes: NODE_23_length_30462_cov_14.900444_18678_17551, NODE_12_length_66642_cov_15.469842_31195_32427, NODE_4_length_115704_cov_15.008121_91026_92030